A KEGG organism pathway
Organism: Roseburia intestinalis M50/1 (Prokaryotes > Bacteria > Clostridia > Roseburia)
The steps and any description are KEGG's general ones. This genome's genes are matched to them by orthology.

## Reaction sequence 1
Step 1: Pyruvate => (S)-2-Acetolactate. (S)-2-Acetolactate + CO2 <=> 2 Pyruvate (R00226, EC 2.2.1.6). Catalysed by acetolactate synthase I/II/III large subunit: ROI_13130, ROI_35410; acetolactate synthase I/III small subunit: ROI_24400, ROI_35420.
Step 2: (S)-2-Acetolactate <=> 3-Hydroxy-3-methyl-2-oxobutanoic acid (R05071, EC 1.1.1.86). Catalysed by ketol-acid reductoisomerase: ROI_24390.
Step 3: 3-Hydroxy-3-methyl-2-oxobutanoic acid => (R)-2,3-Dihydroxy-3-methylbutanoate. (R)-2,3-Dihydroxy-3-methylbutanoate + NADP+ <=> 3-Hydroxy-3-methyl-2-oxobutanoic acid + NADPH + H+ (R04440, EC 1.1.1.86). Catalysed by ketol-acid reductoisomerase: ROI_24390.
* Alternative to steps 2-3: (S)-2-Acetolactate => (R)-2,3-Dihydroxy-3-methylbutanoate. (R)-2,3-Dihydroxy-3-methylbutanoate + NADP+ <=> (S)-2-Acetolactate + NADPH + H+ (R04439, EC 1.1.1.86). Catalysed by ketol-acid reductoisomerase: ROI_24390.
Step 4: (R)-2,3-Dihydroxy-3-methylbutanoate => 3-Methyl-2-oxobutanoic acid. (R)-2,3-Dihydroxy-3-methylbutanoate <=> 3-Methyl-2-oxobutanoic acid + H2O (R04441, EC 4.2.1.9). Catalysed by dihydroxy-acid dehydratase: ROI_06880, ROI_13120.
Step 5: 3-Methyl-2-oxobutanoic acid <=> L-Valine. L-Valine + 2-Oxoglutarate <=> 3-Methyl-2-oxobutanoic acid + L-Glutamate (R01214, EC 2.6.1.42). Catalysed by branched-chain amino acid aminotransferase: ROI_00500.
Step 6: New starting compound: 2-Oxobutanoate => (S)-2-Aceto-2-hydroxybutanoate. Pyruvate + 2-Oxobutanoate <=> (S)-2-Aceto-2-hydroxybutanoate + CO2 (R08648, EC 2.2.1.6). Catalysed by acetolactate synthase I/II/III large subunit: ROI_13130, ROI_35410; acetolactate synthase I/III small subunit: ROI_24400, ROI_35420.
Step 7: (S)-2-Aceto-2-hydroxybutanoate <=> (R)-3-Hydroxy-3-methyl-2-oxopentanoate (R05069, EC 1.1.1.86). Catalysed by ketol-acid reductoisomerase: ROI_24390.
Step 8: (R)-3-Hydroxy-3-methyl-2-oxopentanoate => (R)-2,3-Dihydroxy-3-methylpentanoate. (R)-2,3-Dihydroxy-3-methylpentanoate + NADP+ <=> (R)-3-Hydroxy-3-methyl-2-oxopentanoate + NADPH + H+ (R05068, EC 1.1.1.86). Catalysed by ketol-acid reductoisomerase: ROI_24390.
Step 9: (R)-2,3-Dihydroxy-3-methylpentanoate => (S)-3-Methyl-2-oxopentanoic acid. (R)-2,3-Dihydroxy-3-methylpentanoate <=> (S)-3-Methyl-2-oxopentanoic acid + H2O (R05070, EC 4.2.1.9). Catalysed by dihydroxy-acid dehydratase: ROI_06880, ROI_13120.
Step 10: (S)-3-Methyl-2-oxopentanoic acid <=> L-Isoleucine. L-Isoleucine + 2-Oxoglutarate <=> (S)-3-Methyl-2-oxopentanoic acid + L-Glutamate (R02199, EC 2.6.1.42). Catalysed by branched-chain amino acid aminotransferase: ROI_00500.

## Reaction sequence 2
Step 1: Oxaloacetate + Acetyl-CoA => Citrate. Citrate + CoA <=> Acetyl-CoA + H2O + Oxaloacetate (R00351, EC 2.3.3.1, 2.3.3.3). Catalysed by citrate synthase: ROI_05900, ROI_22180, ROI_26170; citrate (Re)-synthase: ROI_22460.
Step 2: Citrate => Isocitrate. Citrate <=> cis-Aconitate + H2O (R01325, EC 4.2.1.3). Catalysed by aconitate hydratase: ROI_34560. Then: Isocitrate <=> cis-Aconitate + H2O (R01900, EC 4.2.1.3). Catalysed by aconitate hydratase: ROI_34560. Alternatively: Citrate <=> Isocitrate (R01324, EC 4.2.1.3). Catalysed by aconitate hydratase: ROI_34560.
Step 3: Isocitrate => 2-Oxoglutarate. Isocitrate + NADP+ <=> Oxalosuccinate + NADPH + H+ (R01899, EC 1.1.1.42). Catalysed by isocitrate dehydrogenase: ROI_22480. Then: Oxalosuccinate <=> 2-Oxoglutarate + CO2 (R00268, EC 1.1.1.42). Catalysed by isocitrate dehydrogenase: ROI_22480. Alternatively: Isocitrate + NADP+ <=> 2-Oxoglutarate + CO2 + NADPH + H+ (R00267, EC 1.1.1.42). Catalysed by isocitrate dehydrogenase: ROI_22480.

## Reaction sequence 3
Step 1: 3-Methyl-2-oxobutanoic acid + Acetyl-CoA => alpha-Isopropylmalate. alpha-Isopropylmalate + CoA <=> Acetyl-CoA + 3-Methyl-2-oxobutanoic acid + H2O (R01213, EC 2.3.3.13). Catalysed by 2-isopropylmalate synthase: ROI_02210.
Step 2: alpha-Isopropylmalate => (2R,3S)-3-Isopropylmalate. alpha-Isopropylmalate <=> 2-Isopropylmaleate + H2O (R03968, EC 4.2.1.33). Catalysed by 3-isopropylmalate/(R)-2-methylmalate dehydratase large subunit: ROI_24350; 3-isopropylmalate/(R)-2-methylmalate dehydratase small subunit: ROI_24340. Then: (2R,3S)-3-Isopropylmalate <=> 2-Isopropylmaleate + H2O (R04001, EC 4.2.1.33). Catalysed by 3-isopropylmalate/(R)-2-methylmalate dehydratase large subunit: ROI_24350; 3-isopropylmalate/(R)-2-methylmalate dehydratase small subunit: ROI_24340.
Step 3: (2R,3S)-3-Isopropylmalate => 4-Methyl-2-oxopentanoate. (2R,3S)-3-Isopropylmalate + NAD+ <=> (2S)-2-Isopropyl-3-oxosuccinate + NADH + H+ (R04426, EC 1.1.1.85). Catalysed by 3-isopropylmalate dehydrogenase: ROI_13100. Then: 4-Methyl-2-oxopentanoate + CO2 <=> (2S)-2-Isopropyl-3-oxosuccinate (R01652). Non-enzymatic.

## Reaction sequence 4 (genes listed for only part of it)
Step 1: L-Glutamate => N-Acetyl-L-glutamate. Acetyl-CoA + L-Glutamate <=> CoA + N-Acetyl-L-glutamate (R00259, EC 2.3.1.1). Catalysed by glutamate N-acetyltransferase / amino-acid N-acetyltransferase: ROI_17920; N-acetylglutamate synthase: ROI_17910.
Step 2: N-Acetyl-L-glutamate => N-Acetyl-L-glutamate 5-phosphate. ATP + N-Acetyl-L-glutamate <=> ADP + N-Acetyl-L-glutamate 5-phosphate (R02649, EC 2.7.2.8). Catalysed by acetylglutamate kinase: ROI_17930.
Step 3: N-Acetyl-L-glutamate 5-phosphate => N-Acetyl-L-glutamate 5-semialdehyde. Reaction R03443. No gene is listed for this step.
Step 4: N-Acetyl-L-glutamate 5-semialdehyde => N-Acetylornithine. N-Acetylornithine + 2-Oxoglutarate <=> N-Acetyl-L-glutamate 5-semialdehyde + L-Glutamate (R02283, EC 2.6.1.11). Catalysed by acetylornithine/N-succinyldiaminopimelate aminotransferase: ROI_17940.
Step 5: N-Acetylornithine => L-Ornithine. N-Acetylornithine + L-Glutamate <=> L-Ornithine + N-Acetyl-L-glutamate (R02282, EC 2.3.1.35). Catalysed by glutamate N-acetyltransferase / amino-acid N-acetyltransferase: ROI_17920.

## Reaction sequence 5 (genes listed for only part of it)
Step 1: Pyruvate => (R)-2-Methylmalate. Reaction R07399. No gene is listed for this step.
Step 2: (R)-2-Methylmalate => 2-Methylmaleate. (R)-2-Methylmalate <=> 2-Methylmaleate + H2O (R03896, EC 4.2.1.35). Catalysed by 3-isopropylmalate/(R)-2-methylmalate dehydratase large subunit: ROI_24350; 3-isopropylmalate/(R)-2-methylmalate dehydratase small subunit: ROI_24340.
Step 3: 2-Methylmaleate => D-erythro-3-Methylmalate. 2-Methylmaleate + H2O <=> D-erythro-3-Methylmalate (R03898, EC 4.2.1.35). Catalysed by 3-isopropylmalate/(R)-2-methylmalate dehydratase large subunit: ROI_24350; 3-isopropylmalate/(R)-2-methylmalate dehydratase small subunit: ROI_24340.
Step 4: D-erythro-3-Methylmalate => 2-Oxobutanoate. 2-Oxobutanoate + CO2 + NADH + H+ <=> D-erythro-3-Methylmalate + NAD+ (R00994, EC 1.1.1.85). Catalysed by 3-isopropylmalate dehydrogenase: ROI_13100.

## Further reactions
* L-Aspartate => 4-Phospho-L-aspartate. ATP + L-Aspartate <=> ADP + 4-Phospho-L-aspartate (R00480, EC 2.7.2.4). Catalysed by aspartate kinase: ROI_04100.
* 4-Phospho-L-aspartate => L-Aspartate 4-semialdehyde. L-Aspartate 4-semialdehyde + Orthophosphate + NADP+ <=> 4-Phospho-L-aspartate + NADPH + H+ (R02291, EC 1.2.1.11). Catalysed by aspartate-semialdehyde dehydrogenase: ROI_24570.
* Links 2-Oxoglutarate + L-Phenylalanine and L-Glutamate + Phenylpyruvate. L-Phenylalanine + 2-Oxoglutarate <=> Phenylpyruvate + L-Glutamate (R00694, EC 2.6.1.1). Catalysed by aspartate aminotransferase: ROI_38040.
* Links 2-Oxoglutarate + L-Tyrosine and L-Glutamate + 3-(4-Hydroxyphenyl)pyruvate. L-Tyrosine + 2-Oxoglutarate <=> 3-(4-Hydroxyphenyl)pyruvate + L-Glutamate (R00734, EC 2.6.1.1). Catalysed by aspartate aminotransferase: ROI_38040.
* Pyruvate => Acetyl-CoA. 2 Reduced ferredoxin + Acetyl-CoA + CO2 + 2 H+ <=> 2 Oxidized ferredoxin + Pyruvate + CoA (R01196, EC 1.2.7.1). Catalysed by pyruvate ferredoxin oxidoreductase alpha subunit: ROI_40260; pyruvate ferredoxin oxidoreductase gamma subunit: ROI_40270; pyruvate-ferredoxin/flavodoxin oxidoreductase: ROI_19110.
* Pyruvate => Acetyl-CoA. Pyruvate + CoA + Oxidized flavodoxin <=> Acetyl-CoA + CO2 + Reduced flavodoxin (R10866, EC 1.2.8.1). Catalysed by pyruvate-ferredoxin/flavodoxin oxidoreductase: ROI_19110.
* 2-Oxobutanoate => Propanoyl-CoA. 2 Oxidized ferredoxin + 2-Oxobutanoate + CoA <=> 2 Reduced ferredoxin + Propanoyl-CoA + CO2 + 2 H+ (R01199, EC 1.2.7.1). Catalysed by pyruvate ferredoxin oxidoreductase alpha subunit: ROI_40260; pyruvate ferredoxin oxidoreductase gamma subunit: ROI_40270.
* 2-Oxobutanoate <=> (S)-2-Aminobutanoate. (S)-2-Aminobutanoate + 2-Oxoglutarate <=> 2-Oxobutanoate + L-Glutamate (R10991, EC 2.6.1.42). Catalysed by branched-chain amino acid aminotransferase: ROI_00500.
* Oxaloacetate <=> L-Aspartate. L-Aspartate + 2-Oxoglutarate <=> Oxaloacetate + L-Glutamate (R00355, EC 2.6.1.1). Catalysed by aspartate aminotransferase: ROI_38040.
* alpha-Isopropylmalate => (2R,3S)-3-Isopropylmalate. (2R,3S)-3-Isopropylmalate <=> alpha-Isopropylmalate (R10170, EC 4.2.1.33). Catalysed by 3-isopropylmalate/(R)-2-methylmalate dehydratase large subunit: ROI_24350; 3-isopropylmalate/(R)-2-methylmalate dehydratase small subunit: ROI_24340.
* (2R,3S)-3-Isopropylmalate => 4-Methyl-2-oxopentanoate. (2R,3S)-3-Isopropylmalate + NAD+ <=> 4-Methyl-2-oxopentanoate + CO2 + NADH + H+ (R10052, EC 1.1.1.85). Catalysed by 3-isopropylmalate dehydrogenase: ROI_13100.
* 4-Methyl-2-oxopentanoate <=> L-Leucine. L-Leucine + 2-Oxoglutarate <=> 4-Methyl-2-oxopentanoate + L-Glutamate (R01090, EC 2.6.1.42). Catalysed by branched-chain amino acid aminotransferase: ROI_00500.
* 2-(2'-Methylthio)ethylmalic acid <=> 3-(2'-Methylthio)ethylmalic acid (R08620, EC 4.2.1.170). Catalysed by 3-isopropylmalate/(R)-2-methylmalate dehydratase large subunit: ROI_24350.
* Links 2-Oxo-5-methylthiopentanoic acid and Homomethionine. 2-Oxo-5-methylthiopentanoic acid + L-Amino acid <=> Homomethionine + 2-Oxo acid (R08622, EC 2.6.1.-). Catalysed by branched-chain amino acid aminotransferase: ROI_00500.
* 2-(3'-Methylthio)propylmalic acid <=> 3-(3'-Methylthio)propylmalic acid (R08624, EC 4.2.1.170). Catalysed by 3-isopropylmalate/(R)-2-methylmalate dehydratase large subunit: ROI_24350.
* Links 2-Oxo-6-methylthiohexanoic acid and Dihomomethionine. 2-Oxo-6-methylthiohexanoic acid + L-Amino acid <=> Dihomomethionine + 2-Oxo acid (R08626, EC 2.6.1.-). Catalysed by branched-chain amino acid aminotransferase: ROI_00500.
* 2-(4'-Methylthio)butylmalic acid <=> 3-(4'-Methylthio)butylmalic acid (R08628, EC 4.2.1.170). Catalysed by 3-isopropylmalate/(R)-2-methylmalate dehydratase large subunit: ROI_24350.
* 2-(5'-Methylthio)pentylmalic acid <=> 3-(5'-Methylthio)pentylmalic acid (R08634, EC 4.2.1.170). Catalysed by 3-isopropylmalate/(R)-2-methylmalate dehydratase large subunit: ROI_24350.
* 2-(6'-Methylthio)hexylmalic acid <=> 3-(6'-Methylthio)hexylmalic acid (R08641, EC 4.2.1.170). Catalysed by 3-isopropylmalate/(R)-2-methylmalate dehydratase large subunit: ROI_24350.
* 2-(7'-Methylthio)heptylmalic acid <=> 3-(7'-Methylthio)heptylmalic acid (R08645, EC 4.2.1.170). Catalysed by 3-isopropylmalate/(R)-2-methylmalate dehydratase large subunit: ROI_24350.

The pathway described above: 2-Oxocarboxylic acid metabolism - Roseburia intestinalis M50/1
KEGG pathway rim01210
Class: Pathway map

2-Oxocarboxylic acids, also called 2-oxo acids and alpha-keto acids, are the most elementary set of metabolites that includes pyruvate (2-oxopropanoate), 2-oxobutanoate, oxaloacetate (2-oxosuccinate) and 2-oxoglutarate. This diagram illustrates the architecture of chain extension and modification reaction modules for 2-oxocarboxylic acids. The chain extension module RM001 is a tricarboxylic pathway where acetyl-CoA derived carbon is used to extend the chain length by one. The chain modification modules RM002 (including RM032) and RM033, together with a reductive amination step (RC00006 or RC00036), generate basic and branched-chain amino acids, respectively. The modification module RM030 is used in the biosynthesis of glucosinolates, a class of plant secondary metabolites, for conversion to oxime followed by addition of thio-glucose moiety. Furthermore, the chain extension from 2-oxoadipate to 2-oxosuberate is followed by coenzyme B biosynthesis in methonogenic archaea.

## Modules complete in this genome
* Valine/isoleucine biosynthesis, pyruvate => valine / 2-oxobutanoate => isoleucine (M00019)
* Citrate cycle, first carbon oxidation, oxaloacetate => 2-oxoglutarate (M00010)
* Leucine biosynthesis, 2-oxoisovalerate => 2-oxoisocaproate (M00432)
* Pyruvate oxidation, pyruvate => acetyl-CoA (M00307)

## Related pathways
* Citrate cycle (TCA cycle); Arginine biosynthesis; Alanine, aspartate and glutamate metabolism; Glycine, serine and threonine metabolism; Cysteine and methionine metabolism; Valine, leucine and isoleucine biosynthesis; Lysine biosynthesis; Pyruvate metabolism; Propanoate metabolism; Methane metabolism
